AGORA2 Klebsiella sp M5al: Purine catabolism
Organism: Klebsiella sp M5al
16 reactions and 17 genes.
Reactions are grouped by the subsystem they have in other AGORA2 strains.

reaction | equation | compartment | EC | gene rule | PMID
5aizc decarboxylase | 5-amino-1-(5-phospho-D-ribosyl)imidazole-4-carboxylate + H+ → 5-amino-1-(5-phospho-D-ribosyl)imidazole + CO2 | cytoplasm | 4.1.1.21 | (Klebsiella_sp_M5al__.RAST.CDS.1383 and Klebsiella_sp_M5al__.RAST.CDS.1384) or Klebsiella_sp_M5al__.RAST.CDS.1383 or Klebsiella_sp_M5al__.RAST.CDS.1384 | -
Adenosine Deaminase | Adenosine + H2O + H+ → Inosine + Ammonium | cytoplasm | 3.5.4.4 | Klebsiella_sp_M5al__.RAST.CDS.3268 | -
Purine-Nucleoside Phosphorylase (Inosine) | Inosine + phosphate ⇌ Hypoxanthine + alpha-D-Ribose 1-phosphate | cytoplasm | 2.4.2.1, 2.4.2.15 | Klebsiella_sp_M5al__.RAST.CDS.2243 or Klebsiella_sp_M5al__.RAST.CDS.799 or Klebsiella_sp_M5al__.RAST.CDS.4133 | -
Purine-Nucleoside Phosphorylase (Deoxyinosine) | Deoxyinosine + phosphate ⇌ 2-Deoxy-D-ribose 1-phosphate + Hypoxanthine | cytoplasm | 2.4.2.1, 2.4.2.4 | Klebsiella_sp_M5al__.RAST.CDS.799 or Klebsiella_sp_M5al__.RAST.CDS.2243 or Klebsiella_sp_M5al__.RAST.CDS.4133 | -
Purine-Nucleoside Phosphorylase (Deoxyadenosine) | 2-deoxyadenosine + phosphate ⇌ 2-Deoxy-D-ribose 1-phosphate + Adenine | cytoplasm | 2.4.2.1 | Klebsiella_sp_M5al__.RAST.CDS.2243 or Klebsiella_sp_M5al__.RAST.CDS.799 or Klebsiella_sp_M5al__.RAST.CDS.4133 | -
Purine-Nucleoside Phosphorylase (Deoxyguanosine) | Deoxyguanosine + phosphate ⇌ 2-Deoxy-D-ribose 1-phosphate + Guanine | cytoplasm | 2.4.2.1, 2.4.2.4 | Klebsiella_sp_M5al__.RAST.CDS.2243 or Klebsiella_sp_M5al__.RAST.CDS.799 or Klebsiella_sp_M5al__.RAST.CDS.4133 | -
Guanine Deaminase | Guanine + H2O + H+ → Ammonium + Xanthine | cytoplasm | 3.5.4.3 | Klebsiella_sp_M5al__.RAST.CDS.2062 | -
Xanthine phosphoribosyltransferase, reversible | Diphosphate + Xanthosine 5-phosphate ⇌ 5-Phospho-alpha-D-ribose 1-diphosphate + Xanthine | cytoplasm | 2.4.2.22, 2.4.2.8 | Klebsiella_sp_M5al__.RAST.CDS.963 or Klebsiella_sp_M5al__.RAST.CDS.1074 | -
Xanthine:NAD+ Oxidoreductase | H2O + NAD+ + Xanthine → H+ + NADH + Urate | cytoplasm | 1.17.1.4 | Klebsiella_sp_M5al__.RAST.CDS.3519 and Klebsiella_sp_M5al__.RAST.CDS.3518 and unknown gene | -
urate[c]:oxygen oxidoreductase | H2O + O2 + Urate → 5-Hydroxyisourate + Hydrogen peroxide | cytoplasm | 1.7.3.3 | Klebsiella_sp_M5al__.RAST.CDS.2060 | -
Purine-Nucleoside Phosphorylase (Guanosine) | Guanosine + phosphate ⇌ Guanine + alpha-D-Ribose 1-phosphate | cytoplasm | 2.4.2.1, 2.4.2.15 | Klebsiella_sp_M5al__.RAST.CDS.2243 or Klebsiella_sp_M5al__.RAST.CDS.799 or Klebsiella_sp_M5al__.RAST.CDS.4133 | -
adenosine hydrolase | Adenosine + H2O → Adenine + D-ribose | cytoplasm | 3.2.2.8 | Klebsiella_sp_M5al__.RAST.CDS.841 or Klebsiella_sp_M5al__.RAST.CDS.2672 | -
allantoinase | Allantoin + H2O → allantoate + H+ | cytoplasm | 3.5.2.5 | Klebsiella_sp_M5al__.RAST.CDS.1373 | -
5-Nucleotidase (IMP) | H2O + IMP → Inosine + phosphate | cytoplasm | 3.1.3.5, 3.1.3.99 | Klebsiella_sp_M5al__.RAST.CDS.1342 | -
ureidoglycolate dehydrogenase | NAD+ + (-)-Ureidoglycolate → H+ + NADH + Oxalureate | cytoplasm | 1.1.1.154 | Klebsiella_sp_M5al__.RAST.CDS.1378 | -
(S)-urdglyc[c]:nad[c]P+ oxidoreductase | NADP+ + (-)-Ureidoglycolate ⇌ H+ + NADPH + Oxalureate | cytoplasm | 1.1.1.154 | Klebsiella_sp_M5al__.RAST.CDS.1378 | -

Genes: Klebsiella_sp_M5al__.RAST.CDS.1383, Klebsiella_sp_M5al__.RAST.CDS.1384, Klebsiella_sp_M5al__.RAST.CDS.3268, Klebsiella_sp_M5al__.RAST.CDS.841, Klebsiella_sp_M5al__.RAST.CDS.2672, Klebsiella_sp_M5al__.RAST.CDS.1373, Klebsiella_sp_M5al__.RAST.CDS.2062, Klebsiella_sp_M5al__.RAST.CDS.1342, Klebsiella_sp_M5al__.RAST.CDS.2243, Klebsiella_sp_M5al__.RAST.CDS.799, Klebsiella_sp_M5al__.RAST.CDS.4133, Klebsiella_sp_M5al__.RAST.CDS.2060, Klebsiella_sp_M5al__.RAST.CDS.1378, Klebsiella_sp_M5al__.RAST.CDS.963, Klebsiella_sp_M5al__.RAST.CDS.1074, Klebsiella_sp_M5al__.RAST.CDS.3519, Klebsiella_sp_M5al__.RAST.CDS.3518